Heme degradation in Homo sapiens
Subsystem of blankName (saracardoso/Metabolic_Models), a genome-scale metabolic model of Homo sapiens. It holds 3 reactions and 3 genes.

1. Heme Oxygenase 1 (MAR01450), EC 1.14.99.3
   5 H+ + heme + 3 NADPH + 3 O2 => biliverdin + CO + Fe2+ + 3 H2O + 3 NADP+  (cytosol)
   Genes: HMOX1 or HMOX2
   Evidence: PMID 16356137
   MetaNetX MNXR100681

2. Bilirubin Di-Glucuronide Production (MAR07813)
   bilirubin-monoglucuronoside + UDP-glucuronate => bilirubin-bisglucuronoside + UDP  (endoplasmic reticulum)
   Genes: UGT1A8
   Evidence: PMID 6806320, 19880533 Closed in the default model.

3. UDP-Glucuronosyltransferase 1-10 Precursor, Cytosol (MAR11321)
   bilirubin + UDP-glucuronate => bilirubin-monoglucuronoside + UDP  (cytosol)
   Evidence: PMID 21749716 Closed in the default model.